Thiamine metabolism in Leyella stercorea DSM 18206
Subsystem of Prevotella_stercorea_DSM_18206 (opencobra/cobratoolbox), a genome-scale metabolic model of Leyella stercorea DSM 18206. It holds 5 reactions and 6 genes.

1. hydroxymethylpyrimidine kinase (ATP) (HMPK1), EC 2.7.1.49
   ATP + 4-Amino-5-hydroxymethyl-2-methylpyrimidine → proton + ADP + 4-Amino-2-methyl-5-phosphomethylpyrimidine  (cytosol)
   Genes: g.23116.CDS.1498

2. phosphomethylpyrimidine kinase (PMPK), EC 2.7.4.7
   ATP + 4-Amino-2-methyl-5-phosphomethylpyrimidine → ADP + 2-Methyl-4-amino-5-hydroxymethylpyrimidine diphosphate  (cytosol)
   Genes: g.23116.CDS.1498

3. thiamine-phosphate diphosphorylase (TMPPP), EC 2.5.1.3
   proton + 2-Methyl-4-amino-5-hydroxymethylpyrimidine diphosphate + 4-Methyl-5-(2-phosphoethyl)-thiazole → Diphosphate + Thiamin monophosphate  (cytosol)
   Genes: g.23116.CDS.1559 or g.23116.CDS.1312 or g.23116.CDS.1131

4. thiamine-phosphate kinase (TMPK), EC 2.7.4.16
   ATP + Thiamin monophosphate → ADP + Thiamine diphosphate  (cytosol)
   Genes: g.23116.CDS.331

5. Thiamin pyrophosphokinase (EC 2.7.6.2) (TMDPK)
   ATP + Thiamin → proton + AMP + Thiamine diphosphate  (cytosol)
   Genes: g.23116.CDS.1319

Genes: g.23116.CDS.1498, g.23116.CDS.1319, g.23116.CDS.331, g.23116.CDS.1559, g.23116.CDS.1312, g.23116.CDS.1131